# Cardiolipin Biosynthesis CL(12:0/14:1(11Z)/16:1(11Z)/20:1(11Z)) (PW006440)

Organism: Saccharomyces cerevisiae S288C
Source: YMDB

## Proteins
Probable 1-acyl-sn-glycerol-3-phosphate acyltransferase (SLC1, YDL052C, P33333); Glycerol-3-phosphate O-acyltransferase 1 (GPT1, YBL011W, P32784); Glycerol-3-phosphate O-acyltransferase 2 (GPT2, YKR067W, P36148); Lysophospholipid acyltransferase (ALE1, YOR175C, Q08548); CDP-diacylglycerol--glycerol-3-phosphate 3-phosphatidyltransferase (PGS1, YCL004W, P25578); Phosphatidate cytidylyltransferase (CDS1, YBR029C, P38221); Cardiolipin synthase (CRD1, YDL142C, Q07560); Lipase 5 (TGL5, YOR081C, Q12043); Lipase 4 (TGL4, YKR089C, P36165); Phosphatidylglycerophosphatase GEP4, mitochondrial (GEP4, YHR100C, P38812); Taz1p (N1NWI7); Cld1p (N1P9W4); Mitochondrial distribution and morphology protein 35 (MDM35, YKL053C-A, O60200); Mitochondrial distribution and morphology protein 10 (MDM10, YAL010C, P18409); Maintenance of mitochondrial morphology protein 1 (MMM1, YLL006W, P41800); Mitochondrial distribution and morphology protein 34 (MDM34, YGL219C, P53083); Phosphatidate cytidylyltransferase, mitochondrial (TAM41, YGR046W, P53230); Protein UPS1, mitochondrial (UPS1, YLR193C, Q05776); Lysophosphatidic acid:oleoyl-CoA acyltransferase 1 (LOA1, YPR139C, Q06508); Mitochondrial distribution and morphology protein 12 (MDM12, YOL009C, Q92328)

## Metabolites
Coenzyme A; Glycerol 3-phosphate; Pyrophosphate; LPA(16:0/0:0); Cytidine triphosphate; Palmityl-CoA; Dihydroxyacetone phosphate; Cytidine monophosphate; NADPH; NADP; hexadec-2-enoyl-CoA; palmitoyl-CoA; hydron; water; phosphate; PA(16:0/16:1(9Z)); CL(12:0/14:1(11Z)/16:1(11Z)/20:1(11Z)); 1-MLCL(0:0/16:0/16:0/16:0); 2-MLCL(16:0/16:0/16:0/0:0); CDP-DG(12:0/14:1(11Z)); CDP-DG(16:1(11Z)/20:1(11Z)); PA(12:0/14:1(11Z)); PGP(16:0/16:0); PG(16:0/16:0); Glycerone phosphate

## Reactions of these enzymes among the pathway's metabolites
1. PA(12:0/14:1(11Z)) + Hydrogen Ion + Cytidine triphosphate => Pyrophosphate + CDP-DG(12:0/14:1(11Z)); enzyme: Phosphatidate cytidylyltransferase (CDS1), Phosphatidate cytidylyltransferase, mitochondrial (TAM41)
2. CDP-DG(12:0/14:1(11Z)) + Glycerol 3-phosphate => PGP(16:0/16:0) + Hydrogen Ion + Cytidine monophosphate; enzyme: CDP-diacylglycerol--glycerol-3-phosphate 3-phosphatidyltransferase (PGS1)
3. PGP(16:0/16:0) + water => phosphate + PG(16:0/16:0); enzyme: Phosphatidylglycerophosphatase GEP4, mitochondrial (GEP4)
4. PG(16:0/16:0) + CDP-DG(16:1(11Z)/20:1(11Z)) => Cytidine monophosphate + Hydrogen Ion + CL(12:0/14:1(11Z)/16:1(11Z)/20:1(11Z)); enzyme: Cardiolipin synthase (CRD1)
5. CL(12:0/14:1(11Z)/16:1(11Z)/20:1(11Z)) => 1-MLCL(0:0/16:0/16:0/16:0); enzyme: Cld1p (N1P9W4)
6. 2-MLCL(16:0/16:0/16:0/0:0) => CL(12:0/14:1(11Z)/16:1(11Z)/20:1(11Z)); enzyme: Taz1p (N1NWI7)